# Phenylalanine, tyrosine and tryptophan biosynthesis - Bradyrhizobium sp. SK17
KEGG pathway brk00400
Organism: Bradyrhizobium sp. SK17 (Prokaryotes > Bacteria > Alphaproteobacteria > Bradyrhizobium)
The steps and any description are KEGG's general ones. This genome's genes are matched to them by orthology.
Class: Metabolism > Amino acid metabolism

Shikimate pathway, phosphoenolpyruvate + erythrose-4P => chorismate (module M00022, complete in this genome)
Step 1: Phosphoenolpyruvate + D-Erythrose 4-phosphate => 2-Dehydro-3-deoxy-D-arabino-heptonate 7-phosphate. Phosphoenolpyruvate + D-Erythrose 4-phosphate + H2O <=> 2-Dehydro-3-deoxy-D-arabino-heptonate 7-phosphate + Orthophosphate (R01826, EC 2.5.1.54). Catalysed by 3-deoxy-7-phosphoheptulonate synthase: CWS35_23480, CWS35_28430.
Step 2: 2-Dehydro-3-deoxy-D-arabino-heptonate 7-phosphate => 3-Dehydroquinate. 2-Dehydro-3-deoxy-D-arabino-heptonate 7-phosphate <=> 3-Dehydroquinate + Orthophosphate (R03083, EC 4.2.3.4). Catalysed by 3-dehydroquinate synthase: CWS35_04165.
Step 3: 3-Dehydroquinate <=> 3-Dehydroshikimate. 3-Dehydroquinate <=> 3-Dehydroshikimate + H2O (R03084, EC 4.2.1.10). Catalysed by 3-dehydroquinate dehydratase II: aroQ (CWS35_23060).
Step 4: 3-Dehydroshikimate <=> Shikimate. Shikimate + NADP+ <=> 3-Dehydroshikimate + NADPH + H+ (R02413, EC 1.1.1.25). Catalysed by shikimate dehydrogenase: CWS35_12525, CWS35_34315.
Step 5: Shikimate => Shikimate 3-phosphate. ATP + Shikimate <=> ADP + Shikimate 3-phosphate (R02412, EC 2.7.1.71). Catalysed by shikimate kinase: CWS35_04170.
Step 6: Shikimate 3-phosphate <=> 5-O-(1-Carboxyvinyl)-3-phosphoshikimate. Phosphoenolpyruvate + Shikimate 3-phosphate <=> Orthophosphate + 5-O-(1-Carboxyvinyl)-3-phosphoshikimate (R03460, EC 2.5.1.19). Catalysed by 3-phosphoshikimate 1-carboxyvinyltransferase: aroA (CWS35_05640).
Step 7: 5-O-(1-Carboxyvinyl)-3-phosphoshikimate => Chorismate. 5-O-(1-Carboxyvinyl)-3-phosphoshikimate <=> Chorismate + Orthophosphate (R01714, EC 4.2.3.5). Catalysed by chorismate synthase: CWS35_15400.

Tryptophan biosynthesis, chorismate => tryptophan (module M00023, complete in this genome)
Step 1: Chorismate => Anthranilate. Chorismate + Ammonia <=> Anthranilate + Pyruvate + H2O (R00985, EC 4.1.3.27). Catalysed by anthranilate synthase: CWS35_14405. Alternatively: Chorismate + L-Glutamine <=> Anthranilate + Pyruvate + L-Glutamate (R00986, EC 4.1.3.27). Catalysed by anthranilate synthase: CWS35_14405.
Step 2: Anthranilate <=> N-(5-Phospho-D-ribosyl)anthranilate. N-(5-Phospho-D-ribosyl)anthranilate + Diphosphate <=> Anthranilate + 5-Phospho-alpha-D-ribose 1-diphosphate (R01073, EC 2.4.2.18). Catalysed by anthranilate phosphoribosyltransferase: trpD (CWS35_25700).
Step 3: N-(5-Phospho-D-ribosyl)anthranilate <=> 1-(2-Carboxyphenylamino)-1-deoxy-D-ribulose 5-phosphate (R03509, EC 5.3.1.24). Catalysed by phosphoribosylanthranilate isomerase: CWS35_05610.
Step 4: 1-(2-Carboxyphenylamino)-1-deoxy-D-ribulose 5-phosphate <=> Indoleglycerol phosphate. 1-(2-Carboxyphenylamino)-1-deoxy-D-ribulose 5-phosphate <=> Indoleglycerol phosphate + CO2 + H2O (R03508, EC 4.1.1.48). Catalysed by indole-3-glycerol phosphate synthase: CWS35_25705.
Step 5: Indoleglycerol phosphate <=> L-Tryptophan. L-Serine + Indoleglycerol phosphate <=> L-Tryptophan + D-Glyceraldehyde 3-phosphate + H2O (R02722, EC 4.2.1.20). Catalysed by tryptophan synthase alpha chain: CWS35_05600; tryptophan synthase beta chain: trpB (CWS35_05605).

Further reactions
  Prephenate => Phenylpyruvate. Prephenate <=> Phenylpyruvate + H2O + CO2 (R01373, EC 4.2.1.51, 4.2.1.91). Catalysed by cyclohexadienyl dehydratase: CWS35_24445; prephenate dehydratase: CWS35_02325.
  Phenylpyruvate <=> L-Phenylalanine. L-Phenylalanine + 2-Oxoglutarate <=> Phenylpyruvate + L-Glutamate (R00694, EC 2.6.1.1, 2.6.1.9). Catalysed by aspartate aminotransferase: CWS35_01455, CWS35_12490; histidinol-phosphate aminotransferase: CWS35_11565, CWS35_35375.
  Prephenate <=> 3-(4-Hydroxyphenyl)pyruvate. Prephenate + NAD+ <=> 3-(4-Hydroxyphenyl)pyruvate + CO2 + NADH + H+ (R01728, EC 1.3.1.12). Catalysed by cyclohexadieny/prephenate dehydrogenase: CWS35_11560.
  3-(4-Hydroxyphenyl)pyruvate <=> L-Tyrosine. L-Tyrosine + 2-Oxoglutarate <=> 3-(4-Hydroxyphenyl)pyruvate + L-Glutamate (R00734, EC 2.6.1.1, 2.6.1.9). Catalysed by aspartate aminotransferase: CWS35_01455, CWS35_12490; histidinol-phosphate aminotransferase: CWS35_11565, CWS35_35375.
  L-Arogenate => L-Tyrosine. L-Arogenate + NAD+ <=> L-Tyrosine + CO2 + NADH + H+ (R00732, EC 1.3.1.43). Catalysed by cyclohexadieny/prephenate dehydrogenase: CWS35_11560.
  L-Arogenate => L-Phenylalanine. L-Arogenate <=> L-Phenylalanine + H2O + CO2 (R00691, EC 4.2.1.51, 4.2.1.91). Catalysed by cyclohexadienyl dehydratase: CWS35_24445; prephenate dehydratase: CWS35_02325.
  Shikimate <=> 3-Dehydroshikimate. Shikimate + NAD+ <=> 3-Dehydroshikimate + NADH + H+ (R06847, EC 1.1.1.24). Catalysed by quinate/shikimate dehydrogenase (NAD+): CWS35_04590.
  Indoleglycerol phosphate <=> Indole. Indoleglycerol phosphate <=> Indole + D-Glyceraldehyde 3-phosphate (R02340, EC 4.2.1.20). Catalysed by tryptophan synthase alpha chain: CWS35_05600; tryptophan synthase beta chain: trpB.
  Indole => L-Tryptophan. L-Serine + Indole <=> L-Tryptophan + H2O (R00674, EC 4.2.1.20). Catalysed by tryptophan synthase alpha chain: CWS35_05600; tryptophan synthase beta chain: trpB.
  Quinate <=> 3-Dehydroquinate. Quinate + NAD+ <=> 3-Dehydroquinate + NADH + H+ (R01872, EC 1.1.1.24). Catalysed by quinate/shikimate dehydrogenase (NAD+): CWS35_04590.

Modules complete in this genome
  Shikimate pathway, phosphoenolpyruvate + erythrose-4P => chorismate (M00022)
  Tryptophan biosynthesis, chorismate => tryptophan (M00023)
